One subsystem of GintestinalisAssemblageEP15 (maureencarey/paradigm), a genome-scale metabolic model of an organism or community that the file does not name: 13 reactions and 5 genes.
The model file names no subsystems; reactions are grouped by the subsystem or pathway that their identifiers have in BiGG, VMH, KEGG or MetaCyc, so a group may be only a fragment of its pathway.

- ATP + Coenzyme A + Fatty acid (Iso-C14:0) => AMP + Iso C140 CoA + Diphosphate in the cytosol. Fatty acid  CoA ligase  Iso C140, encoded by GLP15_2964-t26_1-p1.
- ATP + Coenzyme A + Fatty acid (Anteiso-C15:0) => AMP + Anteiso C150 CoA + Diphosphate in the cytosol. Fatty acid  CoA ligase  anteiso C150, encoded by GLP15_2964-t26_1-p1.
- ATP + Coenzyme A + Fatty acid (iso-C16:0) => AMP + Iso C160 CoA + Diphosphate in the cytosol. Fatty acid  CoA ligase  Iso C160, encoded by GLP15_2964-t26_1-p1.
- ATP + Coenzyme A + Fatty acid (Iso-C17:0) => AMP + Iso C170 CoA + Diphosphate in the cytosol. Fatty acid  CoA ligase  Iso C170, encoded by GLP15_2964-t26_1-p1.
- ATP + Coenzyme A + Fatty acid (Anteiso-C17:0) => AMP + Anteiso C170 CoA + Diphosphate in the cytosol. Fatty acid  CoA ligase  anteiso C170, encoded by GLP15_2964-t26_1-p1.
- 0.01 1 2 diacyl sn glycerol 3 phosphate + CTP + H+ => 0.01 CDPdiacylglycerol B subtilis + Diphosphate in the cytosol. Phosphatidate cytidylyltransferase, encoded by GLP15_4824-t26_1-p1.
- 0.01 CDPdiacylglycerol B subtilis + Glycerol 3-phosphate => CMP + H+ + 0.01 Phosphatidylglycerophosphate B subtilis in the cytosol. CDPdiacylglycerolsn glycerol 3 phosphate 3 phosphatidyltransferase, encoded by GLP15_1650-t26_1-p1.
- ATP + Coenzyme A + Fatty acid (Anteiso-C17:1) => AMP + Anteiso C171 CoA + Diphosphate in the cytosol. Fatty acid  CoA ligase  anteiso C171, encoded by GLP15_2964-t26_1-p1.
- ATP + Coenzyme A + Fatty acid (Iso-C16:1) => AMP + Iso C161 CoA + Diphosphate in the cytosol. Fatty acid  CoA ligase  Iso C161, encoded by GLP15_2964-t26_1-p1.
- ATP + Coenzyme A + Fatty acid (Iso-C15:0) => AMP + Iso C150 CoA + Diphosphate in the cytosol. Fatty acid  CoA ligase  Iso C150, encoded by GLP15_2964-t26_1-p1.
- ATP + Coenzyme A + Fatty acid (Iso-C17:1) => AMP + Iso C171 CoA + Diphosphate in the cytosol. Fatty acid  CoA ligase  Iso C171, encoded by GLP15_2964-t26_1-p1.
- 7 Isopentenyl diphosphate + Trans trans cis Geranylgeranyl pyrophosphate => Di trans poly cis Undecaprenyl diphosphate + 7 Diphosphate in the cytosol. Di trans poly cis Decaprenyl diphosphateisopentenyl diphosphate undecaprenylcistransferase, encoded by GLP15_1282-t26_1-p1.
- 0.01 Phosphatidylserine B subtilis => CO2 + 0.01 Phosphatidylethanolamine B subtilis in the cytosol. Phosphatidylserine decarboxylase, encoded by GLP15_5211-t26_1-p1.

Subsystem: Lipids